One subsystem of Clostridium difficile 630 (csbl/Jenior_CdifficileGENRE_2021), a genome-scale metabolic model of Clostridioides difficile 630: 7 reactions and 6 genes.
The model file names no subsystems; reactions are grouped by the subsystem or pathway that their identifiers have in BiGG, VMH, KEGG or MetaCyc, so a group may be only a fragment of its pathway.

- ATP + L-Lysine + UDP-N-acetylmuramoyl-L-alanyl-D-glutamate -> ADP + Phosphate + H+ + UDP-N-acetylmuramoyl-L-alanyl-D-glutamyl-L-lysine in the cytosol. UDP-N-acetylmuramoyl-L-alanyl-D-glutamate:L-lysine gamma-ligase (ADP-forming) (EC 6.3.2.7), encoded by 272563.8.peg.3621.
- ATP + Ala-Ala + UDP-N-acetylmuramoyl-L-alanyl-D-glutamyl-L-lysine -> ADP + Phosphate + H+ + UDPMurAc(oyl-L-Ala-D-gamma-Glu-L-Lys-D-Ala-D-Ala) in the cytosol. UDP-N-acetylmuramoyl-tripeptide---D-alanyl-D-alanine ligase (EC 6.3.2.10), encoded by 272563.8.peg.2779.
- Undecaprenylphosphate + UDPMurAc(oyl-L-Ala-D-gamma-Glu-L-Lys-D-Ala-D-Ala) -> UMP + MurAc(oyl-L-Ala-D-gamma-Glu-L-Lys-D-Ala-D-Ala)-diphospho- undecaprenol in the cytosol. UDPMurAc(oyl-L-Ala-D-gamma-Glu-L-Lys-D-Ala-D-Ala):undecaprenyl-phosphate phospho-N-acetylmuramoyl-pentapeptide-transferase (EC 2.7.8.13), encoded by 272563.8.peg.2778.
- UDP-N-acetylglucosamine + MurAc(oyl-L-Ala-D-gamma-Glu-L-Lys-D-Ala-D-Ala)-diphospho- undecaprenol -> UDP + Undecaprenyl-diphospho-N-acetylmuramoyl-(N-acetylglucosamine)-L-alanyl-gamma-D-glutamyl-L-lysyl-D-alanyl-D-alanine in the cytosol. UDP-N-acetyl-D-glucosamine:N-acetyl-alpha-D-muramyl(oyl-L-Ala-gamma-D-Glu-L-Lys-D-Ala-D-Ala)-diphosphoundecaprenol 4-beta-N-acetylglucosaminlytransferase (EC 2.4.1.227), encoded by 272563.8.peg.2775.
- H2O + Bactoprenyl diphosphate -> Phosphate + 2 H+ + Undecaprenylphosphate in the cytosol. Undecaprenyl-diphosphate phosphohydrolase (EC 3.6.1.27), encoded by 272563.8.peg.1399 or 272563.8.peg.3130.
- Undecaprenylphosphate + UDP-N-acetylmuramoyl-L-alanyl-D-glutamyl-6-carboxy-L-lysyl-D-alanyl- D-alanine -> UMP + Undecaprenyl-diphospho-N-acetylmuramoyl-L-alanyl-D-glutamyl-meso-2-6-diaminopimeloyl-D-alanyl-D-alanine in the cytosol. UDP-N-acetylmuramoyl-L-alanyl-gamma-D-glutamyl-meso-2,6-diaminopimeloyl-D-alanyl-D-alanine:undecaprenyl-phosphate phospho-N-acetylmuramoyl-pentapeptide-transferase (EC 2.7.8.13), encoded by 272563.8.peg.2778.
- UDP-N-acetylglucosamine + Undecaprenyl-diphospho-N-acetylmuramoyl-L-alanyl-D-glutamyl-meso-2-6-diaminopimeloyl-D-alanyl-D-alanine -> UDP + Undecaprenyl-diphospho-N-acetylmuramoyl--N-acetylglucosamine-L-ala-D-glu-meso-2-6-diaminopimeloyl-D-ala-D-ala in the cytosol. UDP-N-acetyl-D-glucosamine:undecaprenyl-diphospho-N-acetylmuramoyl-L-alanyl-gamma-D-glutamyl-meso-2,6-diaminopimeloyl-D-alanyl-D-alanine 4-beta-N-acetylglucosaminlytransferase (EC 2.4.1.227), encoded by 272563.8.peg.2775.

Genes: 272563.8.peg.2775, 272563.8.peg.2778, 272563.8.peg.3621, 272563.8.peg.1399, 272563.8.peg.3130, 272563.8.peg.2779

Subsystem: Peptidoglycan biosynthesis